model_updatedBiggDatabase (BioSystemsUM/bit-analysis): Reactions with no subsystem (part 2 of 6)
Organism: an organism or community that the file does not name
842 reactions and 465 genes.

141. 3pg c+atp c⇌13dpg c+adp c (PGK__cytop), EC 2.7.2.3
   3pg c 3-Phospho-D-glycerate + atp c ATP C10H12N5O13P3 ⇌ 13dpg c 3-Phospho-D-glyceroyl phosphate + adp c ADP C10H12N5O10P2  (cytosol)
   Genes: NP_215953

142. g3p c+nad c+pi c⇌13dpg c+h c+nadh c (GAPD__cytop), EC 1.2.1.59, 1.2.1.12
   pi c Phosphate + g3p c Glyceraldehyde 3-phosphate + nad c Nicotinamide adenine dinucleotide ⇌ 13dpg c 3-Phospho-D-glyceroyl phosphate + h c H+ + nadh c Nicotinamide adenine dinucleotide - reduced  (cytosol)
   Genes: NP_215952

143. h c+nadph c+tddec2eACP c→ddcaACP c+nadp c (EAR120y__cytop), EC 2.3.1.86
   h c H+ + nadph c Nicotinamide adenine dinucleotide phosphate - reduced + tddec2eACP c Trans-Dodec-2-enoyl-[acyl-carrier protein] → nadp c Nicotinamide adenine dinucleotide phosphate + ddcaACP c Dodecanoyl-ACP (n-C12:0ACP)  (cytosol)
   Genes: NP_215283 or NP_216000

144. ddcaACP c+h c+malACP c→3omrsACP c+ACP c+co2 c (3OAS140__cytop), EC 2.3.1.86
   h c H+ + malACP c Malonyl-[acyl-carrier protein] + ddcaACP c Dodecanoyl-ACP (n-C12:0ACP) → co2 c CO2 CO2 + ACP c Acyl carrier protein + 3omrsACP c 3-Oxotetradecanoyl-[acyl-carrier protein]  (cytosol)
   Genes: NP_216761 or NP_216762

145. 3omrsACP c+h c+nadph c⇌3hmrsACP c+nadp c (3OAR140__cytop), EC 1.1.1.100, 2.3.1.86, 2.3.1.85
   h c H+ + nadph c Nicotinamide adenine dinucleotide phosphate - reduced + 3omrsACP c 3-Oxotetradecanoyl-[acyl-carrier protein] ⇌ nadp c Nicotinamide adenine dinucleotide phosphate + 3hmrsACP c (R)-3-Hydroxytetradecanoyl-[acyl-carrier protein]  (cytosol)
   Genes: NP_215279 or NP_217373 or NP_215999 or NP_215442 or NP_218047 or NP_215201 or YP_177905 or NP_215283 or NP_216230 or NP_215660 or NP_215866 or NP_216457 or NP_216444 or NP_218065 or NP_218076 or NP_218066 or NP_214662 or NP_217266 or NP_216518

146. 23dhmb c+nadp c⇌alac S c+h c+nadph c (KARA1__cytop), EC 1.1.1.86, 1.1.1.383
   23dhmb c (R)-2,3-Dihydroxy-3-methylbutanoate + nadp c Nicotinamide adenine dinucleotide phosphate ⇌ h c H+ + nadph c Nicotinamide adenine dinucleotide phosphate - reduced + alac S c (S)-2-Acetolactate  (cytosol)
   Genes: NP_217517

147. alac S c+h c+0.5o2 c→co2 c+h2o c+diact c (ALOX__cytop)
   h c H+ + alac S c (S)-2-Acetolactate + 0.5 o2 c O2 O2 → diact_c_Diacetyl C4H6O2 + co2 c CO2 CO2 + h2o c H2O H2O  (cytosol)

148. atp c+fmn c+h c→fad c+ppi c (FMNAT__cytop), EC 2.7.7.2
   h c H+ + fmn c FMN C17H19N4O9P + atp c ATP C10H12N5O13P3 → fad c Flavin adenine dinucleotide oxidized + ppi c Diphosphate  (cytosol)
   Genes: NP_217302

149. fad c+h c+nadph c→fadh2 c+nadp c (FADRx2__cytop), EC 1.5.1.30, 1.5.1.45
   h c H+ + nadph c Nicotinamide adenine dinucleotide phosphate - reduced + fad c Flavin adenine dinucleotide oxidized → nadp c Nicotinamide adenine dinucleotide phosphate + fadh2 c Flavin adenine dinucleotide reduced  (cytosol)

150. atp c+fadh2 c+2.0fe2 c+h2o c+sufbcd c+2.0sufsesh c→adp c+fad c+7.0h c+pi c+sufbcd 2fe2s c+2.0sufse c (S2FE2SS__cytop)
   fadh2 c Flavin adenine dinucleotide reduced + 2 fe2 c Fe2+ mitochondria + 2 sufsesh c SufSE with bound sulfur + atp c ATP C10H12N5O13P3 + h2o c H2O H2O + sufbcd c SufBCD scaffold complex → pi c Phosphate + adp c ADP C10H12N5O10P2 + 7 h c H+ + 2 sufse c SufSE sulfur acceptor complex + sufbcd 2fe2s c SufBCD with bound [2Fe-2S] cluster + fad c Flavin adenine dinucleotide oxidized  (cytosol)

151. fad c+h c+nadh c→fadh2 c+nad c (FADRx_copy1__cytop), EC 1.5.1.36, 1.5.1.37, 1.5.1.45
   h c H+ + nadh c Nicotinamide adenine dinucleotide - reduced + fad c Flavin adenine dinucleotide oxidized → nad c Nicotinamide adenine dinucleotide + fadh2 c Flavin adenine dinucleotide reduced  (cytosol)

152. fadh2 c+2.0fe3hox c→fad c+2.0fe2 c+2.0fe3hox un c+2.0h c (FE3HOXR1__cytop)
   fadh2 c Flavin adenine dinucleotide reduced + 2 fe3hox c Fe(III)hydroxamate → 2 h c H+ + fad c Flavin adenine dinucleotide oxidized + 2 fe2 c Fe2+ mitochondria + 2 fe3hox un c Fe(III)hydoxamate, unloaded  (cytosol)

153. atp c+fadh2 c+2.0fe2 c+h2o c+sufbcd 2fe2s c+2.0sufsesh c→adp c+fad c+7.0h c+pi c+sufbcd 2fe2s2 c+2.0sufse c (S2FE2SS2__cytop)
   sufbcd 2fe2s c SufBCD with bound [2Fe-2S] cluster + fadh2 c Flavin adenine dinucleotide reduced + 2 fe2 c Fe2+ mitochondria + 2 sufsesh c SufSE with bound sulfur + atp c ATP C10H12N5O13P3 + h2o c H2O H2O → pi c Phosphate + adp c ADP C10H12N5O10P2 + sufbcd 2fe2s2 c SufBCD with two bound [2Fe-2S] clusters + 7 h c H+ + 2 sufse c SufSE sulfur acceptor complex + fad c Flavin adenine dinucleotide oxidized  (cytosol)

154. h2o c+nad c+2mbald c⇌2.0h c+nadh c+2mba c (2MBALDH__cytop)
   2mbald c 2 methylbutyraldehyde C5H10O + nad c Nicotinamide adenine dinucleotide + h2o c H2O H2O ⇌ 2 h c H+ + nadh c Nicotinamide adenine dinucleotide - reduced + 2mba c 2 methyl butanoic acid  (cytosol)

155. h c+ddeacp c+malacp c→co2 c+3oxtdacp c+acp c (MCMAT6__cytop)
   h c H+ + ddeacp c Dodecanoyl acyl carrier protein + malacp_c_Malonyl acyl carrier protein → co2 c CO2 CO2 + 3oxtdacp c 3 Oxotetradecanoyl acyl carrier protein + acp c Acyl carrier Protein  (cytosol)
   Genes: NP_216761 or NP_216762 or NP_216898

156. h c+nadph c+3oxtdacp c→nadp c+3htdacp c (HTDR6__cytop)
   h c H+ + nadph c Nicotinamide adenine dinucleotide phosphate - reduced + 3oxtdacp c 3 Oxotetradecanoyl acyl carrier protein → nadp c Nicotinamide adenine dinucleotide phosphate + 3htdacp c 3R 3 Hydroxytetradecanoyl acyl carrier protein  (cytosol)
   Genes: NP_215279 or NP_217373 or NP_215999 or NP_215442 or NP_218047 or NP_215201 or YP_177905 or NP_215283 or NP_216230 or NP_215660 or NP_215866 or NP_216457 or NP_216444 or NP_217740 or NP_218065 or NP_218076 or NP_218066 or NP_214662 or NP_217266

157. nadp c+ser L c⇌2amsa c+h c+nadph c (LSERDHr__cytop), EC 1.1.1.276
   nadp c Nicotinamide adenine dinucleotide phosphate + ser L c L-Serine ⇌ h c H+ + nadph c Nicotinamide adenine dinucleotide phosphate - reduced + 2amsa c 2-Aminomalonate semialdehyde  (cytosol)
   Genes: NP_215279 or NP_215366 or NP_217025 or NP_218047 or NP_216398 or NP_217266 or NP_214998

158. nadp c+ser D c⇌2amsa c+h c+nadph c (DSERDHr__cytop)
   nadp c Nicotinamide adenine dinucleotide phosphate + ser D c D-Serine ⇌ h c H+ + nadph c Nicotinamide adenine dinucleotide phosphate - reduced + 2amsa c 2-Aminomalonate semialdehyde  (cytosol)
   Genes: NP_215279 or NP_215366 or NP_217025 or NP_218047 or NP_216398 or NP_217266 or NP_214998

159. h c+nadph c+3oxhacp c→nadp c+3hhacp c (HHYR2__cytop)
   3oxhacp c 3 Oxohexanoyl acyl carrier protein + h c H+ + nadph c Nicotinamide adenine dinucleotide phosphate - reduced → nadp c Nicotinamide adenine dinucleotide phosphate + 3hhacp c 3 Hydroxyhexanoyl acp  (cytosol)
   Genes: NP_215279 or NP_217373 or NP_215999 or NP_215442 or NP_218047 or NP_215201 or YP_177905 or NP_215283 or NP_216230 or NP_215660 or NP_215866 or NP_216457 or NP_216444 or NP_217740 or NP_218065 or NP_218076 or NP_218066 or NP_214662 or NP_217266

160. acald c+h2o c+nadp c→ac c+2.0h c+nadph c (ALDD2y__cytop), EC 1.2.1.5, 1.2.1.4
   acald c Acetaldehyde + nadp c Nicotinamide adenine dinucleotide phosphate + h2o c H2O H2O → ac c Acetate + 2 h c H+ + nadph c Nicotinamide adenine dinucleotide phosphate - reduced  (cytosol)
   Genes: NP_215267 or YP_177953 or NP_214972 or NP_214737 or NP_215282 or NP_214748 or NP_216247 or NP_217374

161. h c+2.0pyr c→alac S c+co2 c (ACLS__cytop), EC 2.2.1.6
   h c H+ + 2 pyr c Pyruvate → co2 c CO2 CO2 + alac S c (S)-2-Acetolactate  (cytosol)
   Genes: (NP_214632 and NP_216336 and YP_177917 and NP_217987 and NP_217518) or NP_217987 or NP_217518

162. h c+nadh c+t3c7mrseACP c→nad c+tdeACP c (EAR141x__cytop), EC 1.3.1.9
   h c H+ + nadh c Nicotinamide adenine dinucleotide - reduced + t3c7mrseACP c Trans-3-cis-7-myristoleoyl-[acyl-carrier protein] → tdeACP c Cis-tetradec-7-enoyl-[acyl-carrier protein] (n-C14:1) + nad c Nicotinamide adenine dinucleotide  (cytosol)
   Genes: NP_215283 or NP_216000

163. h2o c+imp c+nad c→h c+nadh c+xmp c (IMPD__cytop), EC 1.1.1.205
   imp c IMP C10H11N4O8P + nad c Nicotinamide adenine dinucleotide + h2o c H2O H2O → h c H+ + nadh c Nicotinamide adenine dinucleotide - reduced + xmp c Xanthosine 5'-phosphate  (cytosol)
   Genes: NP_216359 or NP_217928

164. 2.0ala D c+atp c⇌adp c+alaala c+h c+pi c (ALAALAr__cytop), EC 6.3.2.4
   2 ala D c D-Alanine + atp c ATP C10H12N5O13P3 ⇌ pi c Phosphate + adp c ADP C10H12N5O10P2 + h c H+ + alaala c D-Alanyl-D-alanine  (cytosol)
   Genes: NP_217497

165. alaala c+atp c+ugmd c→adp c+h c+pi c+ugmda c (UGMDDS__cytop), EC 6.3.2.10
   alaala c D-Alanyl-D-alanine + ugmd c UDP-N-acetylmuramoyl-L-alanyl-D-gamma-glutamyl-meso-2,6-diaminopimelate + atp c ATP C10H12N5O13P3 → pi c Phosphate + adp c ADP C10H12N5O10P2 + h c H+ + ugmda c UDP-N-acetylmuramoyl-L-alanyl-D-glutamyl-meso-2,6-diaminopimeloyl-D-alanyl-D-alanine  (cytosol)
   Genes: NP_216673

166. 3ohodcoa c+h c+nadh c⇌3hodcoa c+nad c (HACD8__cytop), EC 1.1.1.35
   h c H+ + nadh c Nicotinamide adenine dinucleotide - reduced + 3ohodcoa c 3-Oxooctadecanoyl-CoA ⇌ nad c Nicotinamide adenine dinucleotide + 3hodcoa c (S)-3-Hydroxyoctadecanoyl-CoA  (cytosol)
   Genes: NP_215375

167. 3hodcoa c+nad c→3ohodcoa c+h c+nadh c (HACD8i__cytop), EC 1.1.1.35
   nad c Nicotinamide adenine dinucleotide + 3hodcoa c (S)-3-Hydroxyoctadecanoyl-CoA → h c H+ + nadh c Nicotinamide adenine dinucleotide - reduced + 3ohodcoa c 3-Oxooctadecanoyl-CoA  (cytosol)
   Genes: NP_215375

168. 3ohodcoa c+coa c→accoa c+pmtcoa c (ACACT8r__cytop)
   3ohodcoa c 3-Oxooctadecanoyl-CoA + coa c Coenzyme A → accoa c Acetyl-CoA + pmtcoa c Palmitoyl-CoA (n-C16:0CoA)  (cytosol)
   Genes: NP_218073 or NP_218063 or NP_215374 or NP_215839 or NP_214757 or NP_215590

169. accoa c+h2o c+oaa c→cit c+coa c+h c (CS__cytop), EC 2.3.3.3, 2.3.3.1, 2.3.3.16
   accoa c Acetyl-CoA + oaa c Oxaloacetate + h2o c H2O H2O → h c H+ + cit c Citrate + coa c Coenzyme A  (cytosol)
   Genes: NP_215404 or NP_215647 or NP_215411

170. cit c⇌acon C c+h2o c (ACONTa__cytop), EC 4.2.1.3
   cit c Citrate ⇌ acon C c Cis-Aconitate + h2o c H2O H2O  (cytosol)
   Genes: NP_215991

171. acon C c+h2o c⇌icit c (ACONTb__cytop), EC 4.2.1.3
   acon C c Cis-Aconitate + h2o c H2O H2O ⇌ icit c Isocitrate  (cytosol)
   Genes: NP_215991

172. icit c→glx c+succ c (ICL__cytop), EC 4.1.3.1
   icit c Isocitrate → succ c Succinate + glx c Glyoxylate  (cytosol)
   Genes: YP_177728

173. glx c+h c+nadph c→glyclt c+nadp c (GLYCLTDy__cytop), EC 1.1.1.79
   h c H+ + nadph c Nicotinamide adenine dinucleotide phosphate - reduced + glx c Glyoxylate → nadp c Nicotinamide adenine dinucleotide phosphate + glyclt c Glycolate C2H3O3  (cytosol)
   Genes: NP_215242

174. hom L c+nadp c⇌aspsa c+h c+nadph c (HSDy__cytop), EC 1.1.1.3
   hom L c L-Homoserine + nadp c Nicotinamide adenine dinucleotide phosphate ⇌ h c H+ + nadph c Nicotinamide adenine dinucleotide phosphate - reduced + aspsa c L-Aspartate 4-semialdehyde  (cytosol)
   Genes: NP_215810

175. aspsa c+pyr c→23dhdp c+h c+2.0h2o c (DHDPS__cytop)
   aspsa c L-Aspartate 4-semialdehyde + pyr c Pyruvate → 23dhdp c 2,3-Dihydrodipicolinate + h c H+ + 2 h2o c H2O H2O  (cytosol)
   Genes: NP_217269

176. 23dhdp c+h c+nadph c→nadp c+thdp c (DHDPRy__cytop), EC 1.3.1.26
   23dhdp c 2,3-Dihydrodipicolinate + h c H+ + nadph c Nicotinamide adenine dinucleotide phosphate - reduced → thdp c 2,3,4,5-Tetrahydrodipicolinate + nadp c Nicotinamide adenine dinucleotide phosphate  (cytosol)
   Genes: NP_217289

177. glyc3p c+nadp c⇌dhap c+h c+nadph c (G3PD2__cytop), EC 1.1.1.94
   nadp c Nicotinamide adenine dinucleotide phosphate + glyc3p c Glycerol 3-phosphate ⇌ h c H+ + nadph c Nicotinamide adenine dinucleotide phosphate - reduced + dhap c Dihydroxyacetone phosphate  (cytosol)
   Genes: NP_215078 or NP_217498

178. s17bp c⇌dhap c+e4p c (FBA3__cytop), EC 4.1.2.13
   s17bp c Sedoheptulose 1,7-bisphosphate ⇌ dhap c Dihydroxyacetone phosphate + e4p c D-Erythrose 4-phosphate  (cytosol)
   Genes: NP_214877

179. glyc3p c+mqn7 c⇌dhap c+mql7 c (G3PD4__cytop)
   mqn7_c_Menaquinone 7 C46H64O2 + glyc3p c Glycerol 3-phosphate ⇌ mql7_c_Menaquinol 7 C46H66O2 + dhap c Dihydroxyacetone phosphate  (cytosol)
   Genes: NP_217819 or NP_216765

180. fad c+glyc3p c←dhap c+fadh2 c (G3PD__cytop), EC 1.1.99.5, 1.1.5.3
   fadh2 c Flavin adenine dinucleotide reduced + dhap c Dihydroxyacetone phosphate → fad c Flavin adenine dinucleotide oxidized + glyc3p c Glycerol 3-phosphate  (cytosol)
   Genes: NP_217819 or NP_216765

181. glyc3p c+0.032chdeacp c+0.442cocdacp c+0.0052ctdeacp c+0.13cpocdacp c+0.295hdeacp c+0.01ocdacp c+0.09tdeacp c→acp c+0.01agly3p LLA c (GAT1_LLA__cytop)
   0.03 2chdeacp c Cis Hexadec 2 enoyl acyl carrier protein + glyc3p c Glycerol 3-phosphate + 0.295 hdeacp c Hexadecanoyl acyl carrier protein + 0.005 2ctdeacp c Cis Tetradec 2 enoyl acyl carrier protein + 0.44 2cocdacp c Cis Octadec 2 enoyl acyl carrier protein + 0.01 ocdacp c Octadecanoyl acyl carrier protein + 0.13 cpocdacp c Cyclopropanoyl octadecanoyl acyl carrier protein + 0.09 tdeacp c Tetradecanoyl acyl carrier protein → 0.01 agly3p LLA c 1 Acyl sn glycerol 3 phosphate lactis specific + acp c Acyl carrier Protein  (cytosol)

182. malcoa c+acp c→coa c+malacp c (MACPMT__cytop)
   acp c Acyl carrier Protein + malcoa c Malonyl CoA C24H33N7O19P3S → malacp_c_Malonyl acyl carrier protein + coa c Coenzyme A  (cytosol)
   Genes: NP_216759

183. atp c+coa c+crn c→adp c+crncoa c+pi c (CRNCAL2__cytop)
   crn c L-Carnitine + atp c ATP C10H12N5O13P3 + coa c Coenzyme A → pi c Phosphate + adp c ADP C10H12N5O10P2 + crncoa c L-Carnitinyl-CoA  (cytosol)
   Genes: NP_216900 or NP_214633 or NP_215574 or NP_214728 or NP_215065 or NP_218078 or YP_177983 or NP_214784 or NP_217021 or NP_217605

184. crncoa c⇌ctbtcoa c+h2o c (CRNCDH__cytop), EC 4.2.1.149
   crncoa c L-Carnitinyl-CoA ⇌ ctbtcoa c Crotonobetainyl-CoA + h2o c H2O H2O  (cytosol)
   Genes: NP_215420 or NP_215586 or NP_215658 or NP_215062 or NP_215486 or NP_215657 or NP_218033 or NP_214736 or NP_218291

185. crn c+ctbtcoa c⇌crncoa c+ctbt c (CRNCBCT__cytop), EC 2.8.3.21
   ctbtcoa c Crotonobetainyl-CoA + crn c L-Carnitine ⇌ ctbt c Crotonobetaine + crncoa c L-Carnitinyl-CoA  (cytosol)
   Genes: NP_215659 or NP_215370

186. bbtcoa c+crn c⇌crncoa c+gbbtn c (CRNBTCT__cytop), EC 2.8.3.21
   bbtcoa c Gamma-butyrobetainyl-CoA + crn c L-Carnitine ⇌ gbbtn c Gamma-butyrobetaine + crncoa c L-Carnitinyl-CoA  (cytosol)
   Genes: NP_215659 or NP_215370

187. crncoa c⇌crnDcoa c (CRNCAR__cytop)
   crncoa c L-Carnitinyl-CoA ⇌ crnDcoa c D-carnitinyl-CoA  (cytosol)
   Genes: NP_215420 or NP_215586 or NP_215658 or NP_215062 or NP_215486 or NP_215657 or NP_218033 or NP_214736 or NP_218291

188. atp c+coa c+ctbt c→adp c+ctbtcoa c+pi c (CTBTCAL2__cytop)
   ctbt c Crotonobetaine + atp c ATP C10H12N5O13P3 + coa c Coenzyme A → ctbtcoa c Crotonobetainyl-CoA + pi c Phosphate + adp c ADP C10H12N5O10P2  (cytosol)
   Genes: NP_216900 or NP_214633 or NP_215574 or NP_214728 or NP_215065 or NP_218078 or YP_177983 or NP_214784 or NP_217021 or NP_217605

189. oxur c+pi c→cbp c+oxam c (OXAMTC__cytop), EC 2.1.3.5
   pi c Phosphate + oxur c Oxalureate → oxam c Oxamate + cbp c Carbamoyl phosphate  (cytosol)

190. asp L c+cbp c→cbasp c+h c+pi c (ASPCT__cytop), EC 2.1.3.2
   asp L c L-Aspartate + cbp c Carbamoyl phosphate → pi c Phosphate + h c H+ + cbasp c N-Carbamoyl-L-aspartate  (cytosol)
   Genes: NP_216172 or NP_215896

191. 3sala c+2.0h c→ala L c+so2 c (CYSSADS__cytop), EC 4.1.1.12, 4.4.1.1
   2 h c H+ + 3sala c 3-Sulfino-L-alanine → ala L c L-Alanine + so2 c Sulfur dioxide  (cytosol)
   Genes: NP_218295 or NP_215980 or NP_217541

192. ala L c+atp c+trnaala c→alatrna c+amp c+ppi c (ALATRS__cytop), EC 6.1.1.7
   trnaala c TRNA(Ala) + ala L c L-Alanine + atp c ATP C10H12N5O13P3 → amp c AMP C10H12N5O7P + alatrna c L-Alanyl-tRNA(Ala) + ppi c Diphosphate  (cytosol)
   Genes: NP_217071

193. 0.748399alatrna c+0.130805argtrna c+0.272689asntrna c+0.374015asptrna c+0.017197cystrna c+0.200228glntrna c+0.256058glutrna c+1.498961glytrna c+0.067143histrna c+0.087361iletrna c+0.206491leutrna c+0.311404lystrna c+0.104726mettrna c+0.13874phetrna c+0.256971protrna c+0.317225sertrna c+0.349831thrtrna c+0.087887trptrna c+0.040246tyrtrna c+0.284577valtrna c→0.748399trnaala c+0.130805trnaarg c+0.272689trnaasn c+0.374015trnaasp c+0.017197trnacys c+0.200228trnagln c+0.256058trnaglu c+1.498961trnagly c+0.067143trnahis c+0.087361trnaile c+0.206491trnaleu c+0.311404trnalys c+0.104726trnamet c+0.13874trnaphe c+0.256971trnapro c+0.317225trnaser c+0.349831trnathr c+0.087887trnatrp c+0.040246trnatyr c+0.284577trnaval c+peptide c (PEPTIDEsyn__cytop)
   0.017197 cystrna c L-Cysteinyl-tRNA(Cys) + 0.284577 valtrna c L-Valyl-tRNA(Val) + 0.374015 asptrna c L-Aspartyl-tRNA(Asp) + 0.130805 argtrna c L-Arginyl-tRNA(Arg) + 0.13874 phetrna c L-Phenylalanyl-tRNA(Phe) + 1.49896 glytrna c Glycyl-tRNA(Gly) + 0.200228 glntrna c L-Glutaminyl-tRNA(Gln) + 0.256058 glutrna c L-Glutamyl-tRNA(Glu) + 0.272689 asntrna c L-Asparaginyl-tRNA(Asn) + 0.256971 protrna c L-Prolyl-tRNA(Pro) + 0.748399 alatrna c L-Alanyl-tRNA(Ala) + 0.206491 leutrna c L-Leucyl-tRNA(Leu) + 0.087361 iletrna c L-Isoleucyl-tRNA(Ile) + 0.317225 sertrna c L-Seryl-tRNA(Ser) + 0.040246 tyrtrna c L-Tyrosyl-tRNA(Tyr) + 0.349831 thrtrna c L-Threonyl-tRNA(Thr) + 0.311404 lystrna c L-Lysine-tRNA (Lys) + 0.104726 mettrna c L-Methionyl-tRNA (Met) + 0.087887 trptrna c L-Tryptophanyl-tRNA(Trp) + 0.067143 histrna c L-Histidyl-tRNA(His) → 0.130805 trnaarg c TRNA(Arg) + 0.256058 trnaglu c TRNA (Glu) + 0.040246 trnatyr c TRNA(Tyr) + 0.284577 trnaval c TRNA(Val) + 0.272689 trnaasn c TRNA Asn C10H17O10PR2 + 0.311404 trnalys c TRNA(Lys) + 0.13874 trnaphe c TRNA(Phe) + 0.748399 trnaala c TRNA(Ala) + 0.067143 trnahis c TRNA(His) + 0.087361 trnaile c TRNA(Ile) + 0.374015 trnaasp c TRNA(Asp) + 0.206491 trnaleu c TRNA(Leu) + 1.49896 trnagly c TRNA(Gly) + 0.349831 trnathr c TRNA(Thr) + 0.087887 trnatrp c TRNA(Trp) + 0.017197 trnacys c TRNA(Cys) + 0.256971 trnapro c TRNA(Pro) + 0.317225 trnaser c TRNA(Ser) + peptide_c_TRNA charged with amino acids for peptide synthesis + 0.200228 trnagln c TRNA(Gln) + 0.104726 trnamet c TRNA(Met)  (cytosol)

194. arg L c+atp c+trnaarg c→amp c+argtrna c+ppi c (ARGTRS__cytop), EC 6.1.1.19
   trnaarg c TRNA(Arg) + arg L c L-Arginine + atp c ATP C10H12N5O13P3 → amp c AMP C10H12N5O7P + argtrna c L-Arginyl-tRNA(Arg) + ppi c Diphosphate  (cytosol)
   Genes: NP_215808

195. 0.087alatrna c+0.042argtrna c+0.047asntrna c+0.047asptrna c+0.306atp c+0.049cystrna c+0.055glntrna c+0.055glutrna c+0.059glytrna c+2.0gtp c+2.307h2o c+0.018histrna c+0.058iletrna c+0.088leutrna c+0.056lystrna c+0.02mettrna c+0.04phetrna c+0.043protrna c+0.059sertrna c+0.066thrtrna c+0.008trptrna c+0.03tyrtrna c+0.073valtrna c→0.306adp c+2.0gdp c+2.306h c+2.306pi c+0.087trnaala c+0.042trnaarg c+0.047trnaasn c+0.047trnaasp c+0.049trnacys c+0.055trnagln c+0.055trnaglu c+0.059trnagly c+0.018trnahis c+0.058trnaile c+0.088trnaleu c+0.056trnalys c+0.02trnamet c+0.04trnaphe c+0.043trnapro c+0.059trnaser c+0.066trnathr c+0.008trnatrp c+0.03trnatyr c+0.073trnaval c+0.001PROT LLA v3 c (PROTS_LLA_v3__cytop)
   0.049 cystrna c L-Cysteinyl-tRNA(Cys) + 0.073 valtrna c L-Valyl-tRNA(Val) + 0.047 asptrna c L-Aspartyl-tRNA(Asp) + 0.042 argtrna c L-Arginyl-tRNA(Arg) + 0.04 phetrna c L-Phenylalanyl-tRNA(Phe) + 0.059 glytrna c Glycyl-tRNA(Gly) + 0.055 glntrna c L-Glutaminyl-tRNA(Gln) + 2.307 h2o c H2O H2O + 0.055 glutrna c L-Glutamyl-tRNA(Glu) + 0.047 asntrna c L-Asparaginyl-tRNA(Asn) + 0.043 protrna c L-Prolyl-tRNA(Pro) + 0.087 alatrna c L-Alanyl-tRNA(Ala) + 0.088 leutrna c L-Leucyl-tRNA(Leu) + 0.058 iletrna c L-Isoleucyl-tRNA(Ile) + 0.059 sertrna c L-Seryl-tRNA(Ser) + 0.03 tyrtrna c L-Tyrosyl-tRNA(Tyr) + 0.066 thrtrna c L-Threonyl-tRNA(Thr) + 0.056 lystrna c L-Lysine-tRNA (Lys) + 0.02 mettrna c L-Methionyl-tRNA (Met) + 0.008 trptrna c L-Tryptophanyl-tRNA(Trp) + 0.306 atp c ATP C10H12N5O13P3 + 2 gtp c GTP C10H12N5O14P3 + 0.018 histrna c L-Histidyl-tRNA(His) → 0.042 trnaarg c TRNA(Arg) + 0.306 adp c ADP C10H12N5O10P2 + 0.047 trnaasn c TRNA Asn C10H17O10PR2 + 0.04 trnaphe c TRNA(Phe) + 0.018 trnahis c TRNA(His) + 0.058 trnaile c TRNA(Ile) + 0.059 trnagly c TRNA(Gly) + 0.001 PROT LLA v3 c Protein for biomass lactis specific v3 + 0.049 trnacys c TRNA(Cys) + 0.02 trnamet c TRNA(Met) + 2.306 pi c Phosphate + 0.055 trnaglu c TRNA (Glu) + 0.03 trnatyr c TRNA(Tyr) + 2.306 h c H+ + 0.073 trnaval c TRNA(Val) + 0.056 trnalys c TRNA(Lys) + 0.087 trnaala c TRNA(Ala) + 0.047 trnaasp c TRNA(Asp) + 0.088 trnaleu c TRNA(Leu) + 0.066 trnathr c TRNA(Thr) + 0.008 trnatrp c TRNA(Trp) + 0.043 trnapro c TRNA(Pro) + 2 gdp c GDP C10H12N5O11P2 + 0.059 trnaser c TRNA(Ser) + 0.055 trnagln c TRNA(Gln)  (cytosol)

196. 2dmmq8 c+h c+nadh c→2dmmql8 c+nad c (NADH9__cytop)
   h c H+ + nadh c Nicotinamide adenine dinucleotide - reduced + 2dmmq8 c 2-Demethylmenaquinone 8 → 2dmmql8 c 2-Demethylmenaquinol 8 + nad c Nicotinamide adenine dinucleotide  (cytosol)
   Genes: NP_214906 or NP_216370

197. 2dmmql8 c+amet c→ahcys c+h c+mql8 c (AMMQLT8__cytop), EC 2.1.1.163
   2dmmql8 c 2-Demethylmenaquinol 8 + amet c S-Adenosyl-L-methionine → ahcys c S-Adenosyl-L-homocysteine + mql8 c Menaquinol 8 + h c H+  (cytosol)
   Genes: YP_177738

198. 4ppcys c+h c→co2 c+pan4p c (PPCDC__cytop), EC 4.1.1.36
   h c H+ + 4ppcys c N-((R)-4-Phosphopantothenoyl)-L-cysteine → pan4p c Pantetheine 4'-phosphate + co2 c CO2 CO2  (cytosol)
   Genes: NP_215907

199. atp c+h c+pan4p c→dpcoa c+ppi c (PTPATi__cytop), EC 2.7.7.3
   pan4p c Pantetheine 4'-phosphate + h c H+ + atp c ATP C10H12N5O13P3 → ppi c Diphosphate + dpcoa c Dephospho-CoA  (cytosol)
   Genes: NP_217481

200. h c+nadh c+tpalm2eACP c→nad c+palmACP c (EAR160x__cytop), EC 1.3.1.9
   h c H+ + nadh c Nicotinamide adenine dinucleotide - reduced + tpalm2eACP c Trans-Hexadec-2-enoyl-[acyl-carrier protein] → nad c Nicotinamide adenine dinucleotide + palmACP c Palmitoyl-ACP (n-C16:0ACP)  (cytosol)
   Genes: NP_215283 or NP_216000

201. h2o c+nad c+xan c→h c+nadh c+urate c (XAND__cytop), EC 1.17.1.4
   nad c Nicotinamide adenine dinucleotide + h2o c H2O H2O + xan c Xanthine → h c H+ + nadh c Nicotinamide adenine dinucleotide - reduced + urate c Urate C5H4N4O3  (cytosol)
   Genes: NP_214889 and NP_214887 and NP_214888

202. h c+mthgxl c+nadph c→acetol c+nadp c (ALR2__cytop)
   mthgxl c Methylglyoxal + h c H+ + nadph c Nicotinamide adenine dinucleotide phosphate - reduced → nadp c Nicotinamide adenine dinucleotide phosphate + acetol c Acetol cytosol  (cytosol)
   Genes: NP_216814 or NP_217487

203. 2dhp c+h c+nadph c⇌nadp c+pant R c (DPR_copy2__cytop), EC 1.1.1.169
   h c H+ + nadph c Nicotinamide adenine dinucleotide phosphate - reduced + 2dhp c 2-Dehydropantoate ⇌ nadp c Nicotinamide adenine dinucleotide phosphate + pant R c (R)-Pantoate  (cytosol)

204. betald c+h2o c+nadp c→glyb c+2.0h c+nadph c (BETALDHy__cytop), EC 1.2.1.8
   nadp c Nicotinamide adenine dinucleotide phosphate + betald c Betaine aldehyde + h2o c H2O H2O → 2 h c H+ + nadph c Nicotinamide adenine dinucleotide phosphate - reduced + glyb c Glycine betaine  (cytosol)
   Genes: NP_215267 or YP_177953 or NP_214972 or NP_215703 or NP_214737 or NP_215282 or NP_214748 or NP_214661 or NP_216247 or NP_217374

205. 3amac c+h c+h2o c→msa c+nh4 c (3AMACHYD__cytop)
   3amac c 3-Aminoacrylate + h c H+ + h2o c H2O H2O → nh4 c Ammonium + msa c Malonate semialdehyde  (cytosol)
   Genes: NP_215068

206. h c+msa c+nadph c→3hpp c+nadp c (MSAR__cytop), EC 1.1.1.298
   h c H+ + nadph c Nicotinamide adenine dinucleotide phosphate - reduced + msa c Malonate semialdehyde → 3hpp c 3-Hydroxypropanoate + nadp c Nicotinamide adenine dinucleotide phosphate  (cytosol)
   Genes: NP_215279 or NP_215366 or NP_217025 or NP_218047 or NP_216398 or NP_217266 or NP_214998

207. 3opalmACP c+h c+nadph c⇌3hpalmACP c+nadp c (3OAR160__cytop), EC 1.1.1.100, 2.3.1.86, 2.3.1.85
   h c H+ + nadph c Nicotinamide adenine dinucleotide phosphate - reduced + 3opalmACP c 3-Oxohexadecanoyl-[acyl-carrier protein] ⇌ 3hpalmACP c R-3-hydroxypalmitoyl-[acyl-carrier protein] + nadp c Nicotinamide adenine dinucleotide phosphate  (cytosol)
   Genes: NP_215279 or NP_217373 or NP_215999 or NP_215442 or NP_218047 or NP_215201 or YP_177905 or NP_215283 or NP_216230 or NP_215660 or NP_215866 or NP_216457 or NP_216444 or NP_218065 or NP_218076 or NP_218066 or NP_214662 or NP_217266 or NP_216518

208. h2o c+nadp c→nad c+pi c (NADPPPS__cytop), EC 3.1.3.2, 3.1.3.1
   nadp c Nicotinamide adenine dinucleotide phosphate + h2o c H2O H2O → pi c Phosphate + nad c Nicotinamide adenine dinucleotide  (cytosol)

209. nad c+thr L c→2aobut c+h c+nadh c (THRD__cytop), EC 1.1.1.103
   thr L c L-Threonine + nad c Nicotinamide adenine dinucleotide → h c H+ + nadh c Nicotinamide adenine dinucleotide - reduced + 2aobut c L-2-Amino-3-oxobutanoate  (cytosol)
   Genes: NP_216411 or NP_216775 or NP_217561 or NP_217602

210. h c+hpyr c+nadph c→glyc R c+nadp c (HPYRRy__cytop), EC 1.1.1.79, 1.1.1.81
   h c H+ + nadph c Nicotinamide adenine dinucleotide phosphate - reduced + hpyr c Hydroxypyruvate → glyc R c (R)-Glycerate + nadp c Nicotinamide adenine dinucleotide phosphate  (cytosol)
   Genes: NP_215242

211. atp c+glyc R c→2pg c+adp c+h c (GLYCK2__cytop), EC 2.7.1.165, 2.7.1.31
   glyc R c (R)-Glycerate + atp c ATP C10H12N5O13P3 → adp c ADP C10H12N5O10P2 + h c H+ + 2pg c D-Glycerate 2-phosphate  (cytosol)
   Genes: NP_216721

212. 2pg c⇌h2o c+pep c (ENO__cytop), EC 4.2.1.11
   2pg c D-Glycerate 2-phosphate ⇌ pep c Phosphoenolpyruvate + h2o c H2O H2O  (cytosol)
   Genes: NP_215539

213. pep c+uacgam c→pi c+uaccg c (UAGCVT__cytop), EC 2.5.1.7
   uacgam c UDP-N-acetyl-D-glucosamine + pep c Phosphoenolpyruvate → pi c Phosphate + uaccg c UDP-N-acetyl-3-O-(1-carboxyvinyl)-D-glucosamine  (cytosol)
   Genes: NP_215831

214. pi c+pyrin c⇌r1p c+pyrimid c (PYNP4__cytop)
   pi c Phosphate + pyrin c Pyrimidine nucleoside ⇌ r1p c Alpha-D-Ribose 1-phosphate + pyrimid c Pyrimidine  (cytosol)
   Genes: NP_217831

215. csn c+r1p c→cytd c+pi c (PYNP1_copy1__cytop), EC 2.4.2.2
   csn c Cytosine + r1p c Alpha-D-Ribose 1-phosphate → pi c Phosphate + cytd c Cytidine  (cytosol)
   Genes: NP_217831

216. cytd c+h2o c→csn c+rib D c (CYTDH__cytop), EC 3.2.2.3, 3.2.2.8
   cytd c Cytidine + h2o c H2O H2O → rib D c D-Ribose + csn c Cytosine  (cytosol)
   Genes: NP_217910

217. csn c+h c+h2o c→nh4 c+ura c (CSND__cytop), EC 3.5.4.1
   h c H+ + csn c Cytosine + h2o c H2O H2O → ura c Uracil + nh4 c Ammonium  (cytosol)
   Genes: NP_218269

218. atp c+glu L c+nh4 c→adp c+gln L c+h c+pi c (GLNS__cytop), EC 6.3.1.2
   glu L c L-Glutamate + atp c ATP C10H12N5O13P3 + nh4 c Ammonium → pi c Phosphate + adp c ADP C10H12N5O10P2 + h c H+ + gln L c L-Glutamine  (cytosol)
   Genes: NP_216738 or NP_216736 or NP_217376

219. gln L c+h2o c→glu L c+nh4 c (GLUN__cytop), EC 1.4.1.13, 1.4.7.1, 6.3.5.2, 6.3.5.5, 6.3.5.4, 3.5.1.38, 3.5.1.2, 4.3.3.6, 6.3.4.2
   h2o c H2O H2O + gln L c L-Glutamine → glu L c L-Glutamate + nh4 c Ammonium  (cytosol)
   Genes: NP_216125

220. atp c+glu L c+thf c⇌adp c+h c+pi c+thfglu c (THFGLUS__cytop), EC 6.3.2.17
   glu L c L-Glutamate + thf c 5,6,7,8-Tetrahydrofolate + atp c ATP C10H12N5O13P3 ⇌ pi c Phosphate + adp c ADP C10H12N5O10P2 + h c H+ + thfglu c Tetrahydrofolyl Glu 2 C24H27N8O9  (cytosol)
   Genes: NP_216963

221. 4.0h c+sufbcd 4fe4s c→4fe4s c+sufbcd c (S4FE4ST__cytop)
   4 h c H+ + sufbcd 4fe4s c SufBCD with bound [4Fe-4S] cluster → 4fe4s c [4Fe-4S] iron-sulfur cluster + sufbcd c SufBCD scaffold complex  (cytosol)

222. 5.0h c+3.0nadph c+so3 c→3.0h2o c+h2s c+3.0nadp c (SULR__cytop), EC 1.8.1.2
   5 h c H+ + 3 nadph c Nicotinamide adenine dinucleotide phosphate - reduced + so3 c Sulfite → 3 nadp c Nicotinamide adenine dinucleotide phosphate + h2s c Hydrogen sulfide + 3 h2o c H2O H2O  (cytosol)

223. h2s c+2.0o2 c→2.0h c+so4 c (H2SO__cytop)
   h2s c Hydrogen sulfide + 2 o2 c O2 O2 → 2 h c H+ + so4 c Sulfate  (cytosol)

224. cbp c+orn c⇌citr L c+h c+pi c (OCBT__cytop), EC 2.1.3.3
   orn c Ornithine + cbp c Carbamoyl phosphate ⇌ pi c Phosphate + h c H+ + citr L c L-Citrulline  (cytosol)
   Genes: NP_216172 or NP_215896

225. cbp c+orn L c⇌citr L c+h c+pi c (OCBT_1__cytop), EC 2.1.3.3
   orn__L_c_L Ornithine C5H13N2O2 + cbp c Carbamoyl phosphate ⇌ pi c Phosphate + h c H+ + citr L c L-Citrulline  (cytosol)
   Genes: NP_216172

226. asp L c+atp c+citr L c→amp c+argsuc c+h c+ppi c (ARGSS__cytop), EC 6.3.4.5
   citr L c L-Citrulline + asp L c L-Aspartate + atp c ATP C10H12N5O13P3 → amp c AMP C10H12N5O7P + argsuc c N(omega)-(L-Arginino)succinate + h c H+ + ppi c Diphosphate  (cytosol)
   Genes: NP_216174

227. argsuc c⇌arg L c+fum c (ARGSL__cytop), EC 4.3.2.1
   argsuc c N(omega)-(L-Arginino)succinate ⇌ arg L c L-Arginine + fum c Fumarate  (cytosol)
   Genes: NP_216175

228. arg L c+h2o c→citr L c+h c+nh3 c (ARGDI_1__cytop)
   arg L c L-Arginine + h2o c H2O H2O → h c H+ + citr L c L-Citrulline + nh3 c Ammonia  (cytosol)
   Genes: NP_215517

229. co2 c+h2o c⇌h c+hco3 c (HCO3E__cytop), EC 4.2.1.1
   co2 c CO2 CO2 + h2o c H2O H2O ⇌ h c H+ + hco3 c Bicarbonate  (cytosol)

230. etoh c+nad c⇌acald c+h c+nadh c (ALCD2x__cytop), EC 1.1.1.71, 1.1.1.1
   etoh c Ethanol + nad c Nicotinamide adenine dinucleotide ⇌ acald c Acetaldehyde + h c H+ + nadh c Nicotinamide adenine dinucleotide - reduced  (cytosol)
   Genes: NP_216411 or YP_177754 or NP_216775 or NP_217602

231. 25drapp c+h c+h2o c→5apru c+nh4 c (DHPPDA2__cytop), EC 3.5.4.26
   h c H+ + 25drapp c 2,5-Diamino-6-(ribosylamino)-4-(3H)-pyrimidinone 5'-phosphate + h2o c H2O H2O → 5apru c 5-Amino-6-(5'-phosphoribosylamino)uracil + nh4 c Ammonium  (cytosol)
   Genes: NP_215925

232. 5apru c+h c+nadph c→5aprbu c+nadp c (APRAUR__cytop), EC 1.1.1.193
   h c H+ + nadph c Nicotinamide adenine dinucleotide phosphate - reduced + 5apru c 5-Amino-6-(5'-phosphoribosylamino)uracil → nadp c Nicotinamide adenine dinucleotide phosphate + 5aprbu c 5-Amino-6-(5'-phosphoribitylamino)uracil  (cytosol)
   Genes: NP_215925

233. 5aprbu c+h2o c→4r5au c+pi c (PMDPHT__cytop), EC 3.1.3.104
   5aprbu c 5-Amino-6-(5'-phosphoribitylamino)uracil + h2o c H2O H2O → pi c Phosphate + 4r5au c 4-(1-D-Ribitylamino)-5-aminouracil  (cytosol)

234. 4r5au c+db4p c→dmlz c+2.0h2o c+pi c (RBFSa__cytop), EC 2.5.1.78, 2.5.1.9
   db4p c 3,4-dihydroxy-2-butanone 4-phosphate + 4r5au c 4-(1-D-Ribitylamino)-5-aminouracil → pi c Phosphate + dmlz c 6,7-Dimethyl-8-(1-D-ribityl)lumazine + 2 h2o c H2O H2O  (cytosol)
   Genes: NP_215928

235. 2.0dmlz c→4r5au c+ribflv c (RBFSb__cytop), EC 2.5.1.9
   2 dmlz c 6,7-Dimethyl-8-(1-D-ribityl)lumazine → ribflv c Riboflavin C17H20N4O6 + 4r5au c 4-(1-D-Ribitylamino)-5-aminouracil  (cytosol)
   Genes: NP_215932

236. h c+nadph c+ribflv c→nadp c+rbflvrd c (FLVR__cytop), EC 1.5.1.30, 1.5.1.41
   h c H+ + nadph c Nicotinamide adenine dinucleotide phosphate - reduced + ribflv c Riboflavin C17H20N4O6 → rbflvrd c Reduced riboflavin + nadp c Nicotinamide adenine dinucleotide phosphate  (cytosol)

237. nadp c+dtdp6dm c⇌dtdp4d6dm c+h c+nadph c (TDPDRR_1__cytop)
   nadp c Nicotinamide adenine dinucleotide phosphate + dtdp6dm c DTDP 6 deoxy L mannose ⇌ dtdp4d6dm c DTDP-4-dehydro-6-deoxy-L-mannose + h c H+ + nadph c Nicotinamide adenine dinucleotide phosphate - reduced  (cytosol)
   Genes: NP_217783

238. h c+nadph c+3oxocdacp c→nadp c+3hocdacp c (HODR8__cytop)
   h c H+ + nadph c Nicotinamide adenine dinucleotide phosphate - reduced + 3oxocdacp c 3 Oxooctadecanoyl acp → nadp c Nicotinamide adenine dinucleotide phosphate + 3hocdacp c 3R 3 Hydroxyoctadecanoyl acyl carrier protein  (cytosol)
   Genes: NP_215279 or NP_217373 or NP_215999 or NP_215442 or NP_218047 or NP_215201 or YP_177905 or NP_215283 or NP_216230 or NP_215660 or NP_215866 or NP_216457 or NP_216444 or NP_217740 or NP_218065 or NP_218076 or NP_218066 or NP_214662 or NP_217266

239. aspsa c+nadp c+pi c⇌4pasp c+h c+nadph c (ASAD__cytop), EC 1.2.1.11
   pi c Phosphate + nadp c Nicotinamide adenine dinucleotide phosphate + aspsa c L-Aspartate 4-semialdehyde ⇌ 4pasp c 4-Phospho-L-aspartate + h c H+ + nadph c Nicotinamide adenine dinucleotide phosphate - reduced  (cytosol)
   Genes: NP_218225

240. asp L c+atp c⇌4pasp c+adp c (ASPK__cytop), EC 2.7.2.4
   asp L c L-Aspartate + atp c ATP C10H12N5O13P3 ⇌ 4pasp c 4-Phospho-L-aspartate + adp c ADP C10H12N5O10P2  (cytosol)
   Genes: NP_218226

241. h c+nadh c+2ttdeacp c→nad c+tdeacp c (TDMAT6__cytop)
   h c H+ + nadh c Nicotinamide adenine dinucleotide - reduced + 2ttdeacp c Trans Tetradec 2 enoyl acyl carrier protein → nad c Nicotinamide adenine dinucleotide + tdeacp c Tetradecanoyl acyl carrier protein  (cytosol)
   Genes: NP_216000

242. dscl c+nad c→h c+nadh c+scl c (SHCHD2__cytop), EC 1.3.1.76
   nad c Nicotinamide adenine dinucleotide + dscl c Dihydrosirohydrochlorin → h c H+ + nadh c Nicotinamide adenine dinucleotide - reduced + scl c Sirohydrochlorin  (cytosol)
   Genes: NP_215025

243. h c+nadph c+3oxdeacp c→nadp c+3hdeacp c (HDER4__cytop)
   h c H+ + nadph c Nicotinamide adenine dinucleotide phosphate - reduced + 3oxdeacp c 3 Oxodecanoyl acyl carrier protein → nadp c Nicotinamide adenine dinucleotide phosphate + 3hdeacp c 3R 3 Hydroxydecanoyl acyl carrier protein  (cytosol)
   Genes: NP_215279 or NP_217373 or NP_215999 or NP_215442 or NP_218047 or NP_215201 or YP_177905 or NP_215283 or NP_216230 or NP_215660 or NP_215866 or NP_216457 or NP_216444 or NP_217740 or NP_218065 or NP_218076 or NP_218066 or NP_214662 or NP_217266

244. 3dhsk c+h c+nadph c⇌nadp c+skm c (SHK3Dr__cytop), EC 1.1.1.282, 1.1.1.25
   3dhsk c 3-Dehydroshikimate + h c H+ + nadph c Nicotinamide adenine dinucleotide phosphate - reduced ⇌ nadp c Nicotinamide adenine dinucleotide phosphate + skm c Shikimate  (cytosol)
   Genes: NP_217068

245. 3odecACP c+h c+nadph c⇌3hdecACP c+nadp c (3OAR100__cytop), EC 1.1.1.100, 2.3.1.86, 2.3.1.85
   h c H+ + nadph c Nicotinamide adenine dinucleotide phosphate - reduced + 3odecACP c 3-Oxodecanoyl-[acyl-carrier protein] ⇌ nadp c Nicotinamide adenine dinucleotide phosphate + 3hdecACP c (R)-3-Hydroxydecanoyl-[acyl-carrier protein]  (cytosol)
   Genes: NP_215279 or NP_217373 or NP_215999 or NP_215442 or NP_218047 or NP_215201 or YP_177905 or NP_215283 or NP_216230 or NP_215660 or NP_215866 or NP_216457 or NP_216444 or NP_218065 or NP_218076 or NP_218066 or NP_214662 or NP_217266 or NP_216518

246. 3ohexACP c+h c+nadph c⇌3hhexACP c+nadp c (3OAR60__cytop), EC 1.1.1.100, 2.3.1.86, 2.3.1.85
   3ohexACP c 3-Oxohexanoyl-[acyl-carrier protein] + h c H+ + nadph c Nicotinamide adenine dinucleotide phosphate - reduced ⇌ nadp c Nicotinamide adenine dinucleotide phosphate + 3hhexACP c (R)-3-Hydroxyhexanoyl-[acyl-carrier protein]  (cytosol)
   Genes: NP_215279 or NP_217373 or NP_215999 or NP_215442 or NP_218047 or NP_215201 or YP_177905 or NP_215283 or NP_216230 or NP_215660 or NP_215866 or NP_216457 or NP_216444 or NP_218065 or NP_218076 or NP_218066 or NP_214662 or NP_217266 or NP_216518

247. atp c+skm c→adp c+h c+skm5p c (SHKK__cytop), EC 2.7.1.71
   skm c Shikimate + atp c ATP C10H12N5O13P3 → adp c ADP C10H12N5O10P2 + h c H+ + skm5p c Shikimate 5-phosphate  (cytosol)
   Genes: NP_217055

248. h c+malacp c+octacp c→co2 c+3oxdeacp c+acp c (MCMAT4__cytop)
   h c H+ + octacp c Octanoyl acyl carrier protein + malacp_c_Malonyl acyl carrier protein → co2 c CO2 CO2 + 3oxdeacp c 3 Oxodecanoyl acyl carrier protein + acp c Acyl carrier Protein  (cytosol)
   Genes: NP_216761 or NP_216762 or NP_216898

249. h c+nadph c+toctd2eACP c→nadp c+ocdcaACP c (EAR180y__cytop), EC 1.3.1.10
   h c H+ + nadph c Nicotinamide adenine dinucleotide phosphate - reduced + toctd2eACP c Trans-octadec-2-enoyl-[acyl-carrier protein] → nadp c Nicotinamide adenine dinucleotide phosphate + ocdcaACP c Octadecanoyl-ACP (n-C18:0ACP)  (cytosol)
   Genes: NP_215283 or NP_216000

250. h c+nadh c+mqn7 c⇌nad c+mql7 c (NADH4__cytop)
   h c H+ + nadh c Nicotinamide adenine dinucleotide - reduced + mqn7_c_Menaquinone 7 C46H64O2 → nad c Nicotinamide adenine dinucleotide + mql7_c_Menaquinol 7 C46H66O2  (cytosol)
   Genes: NP_214906 or NP_216370 or NP_216328 Closed in the default model.

251. 3hocoa c+nad c→3oocoa c+h c+nadh c (HACD3i__cytop), EC 1.1.1.211, 1.1.1.35
   nad c Nicotinamide adenine dinucleotide + 3hocoa c (S)-3-Hydroxyoctanoyl-CoA → h c H+ + nadh c Nicotinamide adenine dinucleotide - reduced + 3oocoa c 3-Oxooctanoyl-CoA  (cytosol)
   Genes: NP_215375

252. 3oocoa c+h c+nadh c⇌3hocoa c+nad c (HACD3__cytop), EC 1.1.1.211, 1.1.1.35
   h c H+ + nadh c Nicotinamide adenine dinucleotide - reduced + 3oocoa c 3-Oxooctanoyl-CoA ⇌ nad c Nicotinamide adenine dinucleotide + 3hocoa c (S)-3-Hydroxyoctanoyl-CoA  (cytosol)
   Genes: NP_215375

253. 3hocoa c⇌h2o c+oc2coa c (ECOAH3__cytop), EC 4.2.1.17, 4.2.1.74
   3hocoa c (S)-3-Hydroxyoctanoyl-CoA ⇌ oc2coa c Trans-Oct-2-enoyl-CoA + h2o c H2O H2O  (cytosol)
   Genes: NP_215375

254. gcald c+h2o c+nad c→glyclt c+2.0h c+nadh c (GCALDD__cytop), EC 1.2.1.21
   gcald c Glycolaldehyde + nad c Nicotinamide adenine dinucleotide + h2o c H2O H2O → 2 h c H+ + nadh c Nicotinamide adenine dinucleotide - reduced + glyclt c Glycolate C2H3O3  (cytosol)
   Genes: NP_215267 or YP_177953 or NP_214972 or NP_215703 or NP_214737 or NP_215282 or NP_214748 or NP_216247 or NP_217374

255. h c+nadph c+3oxddacp c→nadp c+3hddacp c (HDDR5__cytop)
   h c H+ + nadph c Nicotinamide adenine dinucleotide phosphate - reduced + 3oxddacp c 3 Oxododecanoyl acyl carrier protein → nadp c Nicotinamide adenine dinucleotide phosphate + 3hddacp c 3 Hydroxydodecanoyl acyl carrier protein  (cytosol)
   Genes: NP_215279 or NP_217373 or NP_215999 or NP_215442 or NP_218047 or NP_215201 or YP_177905 or NP_215283 or NP_216230 or NP_215660 or NP_215866 or NP_216457 or NP_216444 or NP_217740 or NP_218065 or NP_218076 or NP_218066 or NP_214662 or NP_217266

256. 2dhp c+h c+nadph c→nadp c+pant R c (DPR_copy1__cytop), EC 1.1.1.169
   h c H+ + nadph c Nicotinamide adenine dinucleotide phosphate - reduced + 2dhp c 2-Dehydropantoate → nadp c Nicotinamide adenine dinucleotide phosphate + pant R c (R)-Pantoate  (cytosol)
   Genes: NP_217517